Metabolic pathways - Neobacillus drentensis (part 1 of 9)
KEGG pathway ndt01100
Organism: Neobacillus drentensis (Prokaryotes > Bacteria > Bacilli > Neobacillus)
The steps and any description are KEGG's general ones. This genome's genes are matched to them by orthology.
Class: Pathway map

Fatty acid biosynthesis, elongation (module M00083, complete in this genome):
1) Acetyl-[acyl-carrier protein] + Malonyl-[acyl-carrier protein] <=> Acetoacetyl-[acp]. Acetyl-[acyl-carrier protein] + Malonyl-[acyl-carrier protein] <=> Acetoacetyl-[acp] + CO2 + Acyl-carrier protein (R04355, EC 2.3.1.179). Catalysed by 3-oxoacyl-[acyl-carrier-protein] synthase II: fabF (L1999_02460), fabF (L1999_03260), fabF (L1999_06290).
2) Acetoacetyl-[acp] <=> (3R)-3-Hydroxybutanoyl-[acyl-carrier protein]. (3R)-3-Hydroxybutanoyl-[acyl-carrier protein] + NADP+ <=> Acetoacetyl-[acp] + NADPH + H+ (R04533, EC 1.1.1.100). Catalysed by 3-oxoacyl-[acyl-carrier protein] reductase: L1999_05645, fabG (L1999_08530), L1999_08845, L1999_09085, fabG (L1999_10680), fabG (L1999_11780), L1999_19575, L1999_24585.
3) (3R)-3-Hydroxybutanoyl-[acyl-carrier protein] <=> But-2-enoyl-[acyl-carrier protein]. (3R)-3-Hydroxybutanoyl-[acyl-carrier protein] <=> But-2-enoyl-[acyl-carrier protein] + H2O (R04428, EC 4.2.1.59). Catalysed by 3-hydroxyacyl-[acyl-carrier-protein] dehydratase: fabZ (L1999_28200).
4) But-2-enoyl-[acyl-carrier protein] <=> Butyryl-[acp]. Butyryl-[acp] + NAD+ <=> But-2-enoyl-[acyl-carrier protein] + NADH + H+ (R04429, EC 1.3.1.9). Catalysed by enoyl-[acyl-carrier protein] reductase I: fabI (L1999_06440); enoyl-[acyl-carrier protein] reductase II: L1999_29020. Alternatively: Butyryl-[acp] + NADP+ <=> But-2-enoyl-[acyl-carrier protein] + NADPH + H+ (R04430, EC 1.3.1.10, 1.3.1.104). Catalysed by enoyl-[acyl-carrier protein] reductase I: fabI; enoyl-[acyl-carrier protein] reductase III: fabL (L1999_05165).
5) Butyryl-[acp] + Malonyl-[acyl-carrier protein] <=> 3-Oxohexanoyl-[acp]. Butyryl-[acp] + Malonyl-[acyl-carrier protein] <=> 3-Oxohexanoyl-[acp] + CO2 + Acyl-carrier protein (R04952, EC 2.3.1.179). Catalysed by 3-oxoacyl-[acyl-carrier-protein] synthase II: fabF.
6) 3-Oxohexanoyl-[acp] <=> (3R)-3-Hydroxyhexanoyl-[acyl-carrier protein]. (3R)-3-Hydroxyhexanoyl-[acyl-carrier protein] + NADP+ <=> 3-Oxohexanoyl-[acp] + NADPH + H+ (R04953, EC 1.1.1.100). Catalysed by 3-oxoacyl-[acyl-carrier protein] reductase: L1999_05645, fabG, L1999_08845, L1999_09085, L1999_19575, L1999_24585.
7) (3R)-3-Hydroxyhexanoyl-[acyl-carrier protein] <=> trans-Hex-2-enoyl-[acp]. (3R)-3-Hydroxyhexanoyl-[acyl-carrier protein] <=> trans-Hex-2-enoyl-[acp] + H2O (R04954, EC 4.2.1.59). Catalysed by 3-hydroxyacyl-[acyl-carrier-protein] dehydratase: fabZ.
8) trans-Hex-2-enoyl-[acp] <=> Hexanoyl-[acp]. Hexanoyl-[acp] + NAD+ <=> trans-Hex-2-enoyl-[acp] + NADH + H+ (R04955, EC 1.3.1.9). Catalysed by enoyl-[acyl-carrier protein] reductase I: fabI; enoyl-[acyl-carrier protein] reductase II: L1999_29020. Alternatively: Hexanoyl-[acp] + NADP+ <=> trans-Hex-2-enoyl-[acp] + NADPH + H+ (R04956, EC 1.3.1.10, 1.3.1.104). Catalysed by enoyl-[acyl-carrier protein] reductase I: fabI; enoyl-[acyl-carrier protein] reductase III: fabL.
9) Hexanoyl-[acp] + Malonyl-[acyl-carrier protein] <=> 3-Oxooctanoyl-[acp]. Hexanoyl-[acp] + Malonyl-[acyl-carrier protein] <=> 3-Oxooctanoyl-[acp] + CO2 + Acyl-carrier protein (R04957, EC 2.3.1.179). Catalysed by 3-oxoacyl-[acyl-carrier-protein] synthase II: fabF.
10) 3-Oxooctanoyl-[acp] <=> (3R)-3-Hydroxyoctanoyl-[acyl-carrier protein]. (3R)-3-Hydroxyoctanoyl-[acyl-carrier protein] + NADP+ <=> 3-Oxooctanoyl-[acp] + NADPH + H+ (R04536, EC 1.1.1.100). Catalysed by 3-oxoacyl-[acyl-carrier protein] reductase: L1999_05645, fabG, L1999_08845, L1999_09085, L1999_19575, L1999_24585.
11) (3R)-3-Hydroxyoctanoyl-[acyl-carrier protein] <=> trans-Oct-2-enoyl-[acp]. (3R)-3-Hydroxyoctanoyl-[acyl-carrier protein] <=> trans-Oct-2-enoyl-[acp] + H2O (R04537, EC 4.2.1.59). Catalysed by 3-hydroxyacyl-[acyl-carrier-protein] dehydratase: fabZ.
12) trans-Oct-2-enoyl-[acp] <=> Octanoyl-[acp]. Octanoyl-[acp] + NAD+ <=> trans-Oct-2-enoyl-[acp] + NADH + H+ (R04958, EC 1.3.1.9). Catalysed by enoyl-[acyl-carrier protein] reductase I: fabI; enoyl-[acyl-carrier protein] reductase II: L1999_29020. Alternatively: Octanoyl-[acp] + NADP+ <=> trans-Oct-2-enoyl-[acp] + NADPH + H+ (R04959, EC 1.3.1.10, 1.3.1.104). Catalysed by enoyl-[acyl-carrier protein] reductase I: fabI; enoyl-[acyl-carrier protein] reductase III: fabL.
13) Octanoyl-[acp] + Malonyl-[acyl-carrier protein] <=> 3-Oxodecanoyl-[acp]. Octanoyl-[acp] + Malonyl-[acyl-carrier protein] <=> 3-Oxodecanoyl-[acp] + CO2 + Acyl-carrier protein (R04960, EC 2.3.1.179). Catalysed by 3-oxoacyl-[acyl-carrier-protein] synthase II: fabF.
14) 3-Oxodecanoyl-[acp] <=> (3R)-3-Hydroxydecanoyl-[acyl-carrier protein]. (3R)-3-Hydroxydecanoyl-[acyl-carrier protein] + NADP+ <=> 3-Oxodecanoyl-[acp] + NADPH (R04534, EC 1.1.1.100). Catalysed by 3-oxoacyl-[acyl-carrier protein] reductase: L1999_05645, fabG, L1999_08845, L1999_09085, L1999_19575, L1999_24585.
15) (3R)-3-Hydroxydecanoyl-[acyl-carrier protein] <=> trans-Dec-2-enoyl-[acp]. (3R)-3-Hydroxydecanoyl-[acyl-carrier protein] <=> trans-Dec-2-enoyl-[acp] + H2O (R04535, EC 4.2.1.59). Catalysed by 3-hydroxyacyl-[acyl-carrier-protein] dehydratase: fabZ.
16) trans-Dec-2-enoyl-[acp] <=> Decanoyl-[acp]. Decanoyl-[acp] + NAD+ <=> trans-Dec-2-enoyl-[acp] + NADH + H+ (R04961, EC 1.3.1.9). Catalysed by enoyl-[acyl-carrier protein] reductase I: fabI; enoyl-[acyl-carrier protein] reductase II: L1999_29020. Alternatively: Decanoyl-[acp] + NADP+ <=> trans-Dec-2-enoyl-[acp] + NADPH + H+ (R04962, EC 1.3.1.10, 1.3.1.104). Catalysed by enoyl-[acyl-carrier protein] reductase I: fabI; enoyl-[acyl-carrier protein] reductase III: fabL.
17) Decanoyl-[acp] + Malonyl-[acyl-carrier protein] <=> 3-Oxododecanoyl-[acp]. Decanoyl-[acp] + Malonyl-[acyl-carrier protein] <=> 3-Oxododecanoyl-[acp] + CO2 + Acyl-carrier protein (R04963, EC 2.3.1.179). Catalysed by 3-oxoacyl-[acyl-carrier-protein] synthase II: fabF.
18) 3-Oxododecanoyl-[acp] <=> (3R)-3-Hydroxydodecanoyl-[acyl-carrier protein]. (3R)-3-Hydroxydodecanoyl-[acyl-carrier protein] + NADP+ <=> 3-Oxododecanoyl-[acp] + NADPH + H+ (R04964, EC 1.1.1.100). Catalysed by 3-oxoacyl-[acyl-carrier protein] reductase: L1999_05645, fabG, L1999_08845, L1999_09085, L1999_19575, L1999_24585.
19) (3R)-3-Hydroxydodecanoyl-[acyl-carrier protein] <=> trans-Dodec-2-enoyl-[acp]. (3R)-3-Hydroxydodecanoyl-[acyl-carrier protein] <=> trans-Dodec-2-enoyl-[acp] + H2O (R04965, EC 4.2.1.59). Catalysed by 3-hydroxyacyl-[acyl-carrier-protein] dehydratase: fabZ.
20) trans-Dodec-2-enoyl-[acp] <=> Dodecanoyl-[acyl-carrier protein]. Dodecanoyl-[acyl-carrier protein] + NAD+ <=> trans-Dodec-2-enoyl-[acp] + NADH + H+ (R04724, EC 1.3.1.9). Catalysed by enoyl-[acyl-carrier protein] reductase I: fabI; enoyl-[acyl-carrier protein] reductase II: L1999_29020. Alternatively: Dodecanoyl-[acyl-carrier protein] + NADP+ <=> trans-Dodec-2-enoyl-[acp] + NADPH + H+ (R04725, EC 1.3.1.10, 1.3.1.104). Catalysed by enoyl-[acyl-carrier protein] reductase I: fabI; enoyl-[acyl-carrier protein] reductase III: fabL.
21) Dodecanoyl-[acyl-carrier protein] + Malonyl-[acyl-carrier protein] <=> 3-Oxotetradecanoyl-[acp]. Dodecanoyl-[acyl-carrier protein] + Malonyl-[acyl-carrier protein] <=> 3-Oxotetradecanoyl-[acp] + CO2 + Acyl-carrier protein (R04726, EC 2.3.1.179). Catalysed by 3-oxoacyl-[acyl-carrier-protein] synthase II: fabF.
22) 3-Oxotetradecanoyl-[acp] <=> (3R)-3-Hydroxytetradecanoyl-[acyl-carrier protein]. (3R)-3-Hydroxytetradecanoyl-[acyl-carrier protein] + NADP+ <=> 3-Oxotetradecanoyl-[acp] + NADPH + H+ (R04566, EC 1.1.1.100). Catalysed by 3-oxoacyl-[acyl-carrier protein] reductase: L1999_05645, fabG, L1999_08845, L1999_09085, L1999_19575, L1999_24585.
23) (3R)-3-Hydroxytetradecanoyl-[acyl-carrier protein] <=> trans-Tetradec-2-enoyl-[acp]. (3R)-3-Hydroxytetradecanoyl-[acyl-carrier protein] <=> trans-Tetradec-2-enoyl-[acp] + H2O (R04568, EC 4.2.1.59). Catalysed by 3-hydroxyacyl-[acyl-carrier-protein] dehydratase: fabZ.
24) trans-Tetradec-2-enoyl-[acp] <=> Tetradecanoyl-[acp]. Tetradecanoyl-[acp] + NAD+ <=> trans-Tetradec-2-enoyl-[acp] + NADH + H+ (R04966, EC 1.3.1.9). Catalysed by enoyl-[acyl-carrier protein] reductase I: fabI; enoyl-[acyl-carrier protein] reductase II: L1999_29020. Alternatively: Tetradecanoyl-[acp] + NADP+ <=> trans-Tetradec-2-enoyl-[acp] + NADPH + H+ (R04967, EC 1.3.1.10, 1.3.1.104). Catalysed by enoyl-[acyl-carrier protein] reductase I: fabI; enoyl-[acyl-carrier protein] reductase III: fabL.
25) Tetradecanoyl-[acp] + Malonyl-[acyl-carrier protein] <=> 3-Oxohexadecanoyl-[acp]. Tetradecanoyl-[acp] + Malonyl-[acyl-carrier protein] <=> 3-Oxohexadecanoyl-[acp] + CO2 + Acyl-carrier protein (R04968, EC 2.3.1.179). Catalysed by 3-oxoacyl-[acyl-carrier-protein] synthase II: fabF.
26) 3-Oxohexadecanoyl-[acp] <=> (3R)-3-Hydroxypalmitoyl-[acyl-carrier protein]. (3R)-3-Hydroxypalmitoyl-[acyl-carrier protein] + NADP+ <=> 3-Oxohexadecanoyl-[acp] + NADPH + H+ (R04543, EC 1.1.1.100). Catalysed by 3-oxoacyl-[acyl-carrier protein] reductase: L1999_05645, fabG, L1999_08845, L1999_09085, L1999_19575, L1999_24585.
27) (3R)-3-Hydroxypalmitoyl-[acyl-carrier protein] <=> trans-Hexadec-2-enoyl-[acp]. (3R)-3-Hydroxypalmitoyl-[acyl-carrier protein] <=> trans-Hexadec-2-enoyl-[acp] + H2O (R04544, EC 4.2.1.59). Catalysed by 3-hydroxyacyl-[acyl-carrier-protein] dehydratase: fabZ.
28) trans-Hexadec-2-enoyl-[acp] <=> Hexadecanoyl-[acp]. Hexadecanoyl-[acp] + NAD+ <=> trans-Hexadec-2-enoyl-[acp] + NADH + H+ (R04969, EC 1.3.1.9). Catalysed by enoyl-[acyl-carrier protein] reductase I: fabI; enoyl-[acyl-carrier protein] reductase II: L1999_29020. Alternatively: Hexadecanoyl-[acp] + NADP+ <=> trans-Hexadec-2-enoyl-[acp] + NADPH + H+ (R04970, EC 1.3.1.10, 1.3.1.104). Catalysed by enoyl-[acyl-carrier protein] reductase I: fabI; enoyl-[acyl-carrier protein] reductase III: fabL.

beta-Oxidation (module M00087, complete in this genome):
1) Palmitoyl-CoA <=> trans-Hexadec-2-enoyl-CoA. Palmitoyl-CoA + FAD <=> trans-Hexadec-2-enoyl-CoA + FADH2 (R01279, EC 1.3.8.7). Catalysed by acyl-CoA dehydrogenase: L1999_11775, L1999_11805.
2) trans-Hexadec-2-enoyl-CoA <=> (S)-3-Hydroxyhexadecanoyl-CoA. (S)-3-Hydroxyhexadecanoyl-CoA <=> trans-Hexadec-2-enoyl-CoA + H2O (R04738, EC 4.2.1.17). Catalysed by enoyl-CoA hydratase: L1999_22825.
3) (S)-3-Hydroxyhexadecanoyl-CoA <=> 3-Oxopalmitoyl-CoA. (S)-3-Hydroxyhexadecanoyl-CoA + NAD+ <=> 3-Oxopalmitoyl-CoA + NADH + H+ (R04737, EC 1.1.1.35). Catalysed by 3-hydroxyacyl-CoA dehydrogenase: L1999_25210.
4) 3-Oxopalmitoyl-CoA <=> Tetradecanoyl-CoA + Acetyl-CoA. Tetradecanoyl-CoA + Acetyl-CoA <=> CoA + 3-Oxopalmitoyl-CoA (R03991, EC 2.3.1.16). Catalysed by acetyl-CoA acyltransferase: L1999_04350, L1999_25205.
5) Tetradecanoyl-CoA <=> trans-Tetradec-2-enoyl-CoA. Tetradecanoyl-CoA + FAD <=> trans-Tetradec-2-enoyl-CoA + FADH2 (R03990, EC 1.3.8.7). Catalysed by acyl-CoA dehydrogenase: L1999_11775, L1999_11805.
6) trans-Tetradec-2-enoyl-CoA <=> (S)-3-Hydroxytetradecanoyl-CoA. (S)-3-Hydroxytetradecanoyl-CoA <=> trans-Tetradec-2-enoyl-CoA + H2O (R04740, EC 4.2.1.17). Catalysed by enoyl-CoA hydratase: L1999_22825.
7) (S)-3-Hydroxytetradecanoyl-CoA <=> 3-Oxotetradecanoyl-CoA. (S)-3-Hydroxytetradecanoyl-CoA + NAD+ <=> 3-Oxotetradecanoyl-CoA + NADH (R04739, EC 1.1.1.35). Catalysed by 3-hydroxyacyl-CoA dehydrogenase: L1999_25210.
8) 3-Oxotetradecanoyl-CoA <=> Lauroyl-CoA + Acetyl-CoA. Lauroyl-CoA + Acetyl-CoA <=> CoA + 3-Oxotetradecanoyl-CoA (R03858, EC 2.3.1.16). Catalysed by acetyl-CoA acyltransferase: L1999_04350, L1999_25205.
9) Lauroyl-CoA <=> 2-trans-Dodecenoyl-CoA. Lauroyl-CoA + FAD <=> 2-trans-Dodecenoyl-CoA + FADH2 (R03857, EC 1.3.8.7). Catalysed by acyl-CoA dehydrogenase: L1999_11775, L1999_11805.
10) 2-trans-Dodecenoyl-CoA <=> (S)-3-Hydroxydodecanoyl-CoA. (S)-3-Hydroxydodecanoyl-CoA <=> 2-trans-Dodecenoyl-CoA + H2O (R04170, EC 4.2.1.17). Catalysed by enoyl-CoA hydratase: L1999_22825.
11) (S)-3-Hydroxydodecanoyl-CoA <=> 3-Oxododecanoyl-CoA. (S)-3-Hydroxydodecanoyl-CoA + NAD+ <=> 3-Oxododecanoyl-CoA + NADH + H+ (R04741, EC 1.1.1.35). Catalysed by 3-hydroxyacyl-CoA dehydrogenase: L1999_25210.
12) 3-Oxododecanoyl-CoA <=> Decanoyl-CoA + Acetyl-CoA. Decanoyl-CoA + Acetyl-CoA <=> CoA + 3-Oxododecanoyl-CoA (R04742, EC 2.3.1.16). Catalysed by acetyl-CoA acyltransferase: L1999_04350, L1999_25205.
13) Decanoyl-CoA <=> trans-Dec-2-enoyl-CoA. Decanoyl-CoA + FAD <=> trans-Dec-2-enoyl-CoA + FADH2 (R04754, EC 1.3.8.7). Catalysed by acyl-CoA dehydrogenase: L1999_11775, L1999_11805.
14) trans-Dec-2-enoyl-CoA <=> (S)-Hydroxydecanoyl-CoA. (S)-Hydroxydecanoyl-CoA <=> trans-Dec-2-enoyl-CoA + H2O (R04744, EC 4.2.1.17). Catalysed by enoyl-CoA hydratase: L1999_22825.
15) (S)-Hydroxydecanoyl-CoA <=> 3-Oxodecanoyl-CoA. (S)-Hydroxydecanoyl-CoA + NAD+ <=> 3-Oxodecanoyl-CoA + NADH + H+ (R04743, EC 1.1.1.35). Catalysed by 3-hydroxyacyl-CoA dehydrogenase: L1999_25210.
16) 3-Oxodecanoyl-CoA <=> Octanoyl-CoA + Acetyl-CoA. Octanoyl-CoA + Acetyl-CoA <=> CoA + 3-Oxodecanoyl-CoA (R03778, EC 2.3.1.16). Catalysed by acetyl-CoA acyltransferase: L1999_04350, L1999_25205.
17) Octanoyl-CoA <=> trans-Oct-2-enoyl-CoA. Octanoyl-CoA + FAD <=> trans-Oct-2-enoyl-CoA + FADH2 (R03777, EC 1.3.8.7). Catalysed by acyl-CoA dehydrogenase: L1999_11775, L1999_11805.
18) trans-Oct-2-enoyl-CoA <=> (S)-3-Hydroxyoctanoyl-CoA. (S)-3-Hydroxyoctanoyl-CoA <=> trans-Oct-2-enoyl-CoA + H2O (R04746, EC 4.2.1.17). Catalysed by enoyl-CoA hydratase: L1999_22825.
19) (S)-3-Hydroxyoctanoyl-CoA <=> 3-Oxooctanoyl-CoA. (S)-3-Hydroxyoctanoyl-CoA + NAD+ <=> 3-Oxooctanoyl-CoA + NADH + H+ (R04745, EC 1.1.1.35). Catalysed by 3-hydroxyacyl-CoA dehydrogenase: L1999_25210.
20) 3-Oxooctanoyl-CoA <=> Hexanoyl-CoA + Acetyl-CoA. Hexanoyl-CoA + Acetyl-CoA <=> CoA + 3-Oxooctanoyl-CoA (R04747, EC 2.3.1.16). Catalysed by acetyl-CoA acyltransferase: L1999_04350, L1999_25205.
21) Hexanoyl-CoA <=> trans-Hex-2-enoyl-CoA. Hexanoyl-CoA + FAD <=> trans-Hex-2-enoyl-CoA + FADH2 (R04751, EC 1.3.8.1, 1.3.8.7). Catalysed by butyryl-CoA dehydrogenase: L1999_28670; acyl-CoA dehydrogenase: L1999_11775, L1999_11805.
22) trans-Hex-2-enoyl-CoA <=> (S)-Hydroxyhexanoyl-CoA. Reaction R04749. No gene is listed for this step.
23) (S)-Hydroxyhexanoyl-CoA <=> 3-Oxohexanoyl-CoA. (S)-Hydroxyhexanoyl-CoA + NAD+ <=> 3-Oxohexanoyl-CoA + NADH + H+ (R04748, EC 1.1.1.35). Catalysed by 3-hydroxyacyl-CoA dehydrogenase: L1999_25210.
24) 3-Oxohexanoyl-CoA <=> Butanoyl-CoA + Acetyl-CoA. Acetyl-CoA + Butanoyl-CoA <=> CoA + 3-Oxohexanoyl-CoA (R01177, EC 2.3.1.16, 2.3.1.9). Catalysed by acetyl-CoA C-acetyltransferase: L1999_02730, L1999_10675, L1999_11800, L1999_11815, L1999_17905, L1999_28685; acetyl-CoA acyltransferase: L1999_04350, L1999_25205.
25) Butanoyl-CoA <=> Crotonoyl-CoA. Butanoyl-CoA + FAD <=> FADH2 + Crotonoyl-CoA (R01175, EC 1.3.8.1, 1.3.8.7). Catalysed by butyryl-CoA dehydrogenase: L1999_28670; acyl-CoA dehydrogenase: L1999_11775, L1999_11805.
26) Crotonoyl-CoA <=> (S)-3-Hydroxybutanoyl-CoA. (S)-3-Hydroxybutanoyl-CoA <=> Crotonoyl-CoA + H2O (R03026, EC 4.2.1.150, 4.2.1.17). Catalysed by short-chain-enoyl-CoA hydratase: L1999_06035, L1999_10110; enoyl-CoA hydratase: L1999_22825.
27) (S)-3-Hydroxybutanoyl-CoA <=> Acetoacetyl-CoA. (S)-3-Hydroxybutanoyl-CoA + NAD+ <=> Acetoacetyl-CoA + NADH + H+ (R01975, EC 1.1.1.35). Catalysed by 3-hydroxyacyl-CoA dehydrogenase: L1999_25210.
28) Acetoacetyl-CoA <=> Acetyl-CoA. 2 Acetyl-CoA <=> CoA + Acetoacetyl-CoA (R00238, EC 2.3.1.16, 2.3.1.9). Catalysed by acetyl-CoA C-acetyltransferase: L1999_02730, L1999_10675, L1999_11800, L1999_11815, L1999_17905, L1999_28685; acetyl-CoA acyltransferase: L1999_04350, L1999_25205.

Citrate cycle (TCA cycle, Krebs cycle) (module M00009, complete in this genome):
1) Acetyl-CoA + Oxaloacetate <=> Citrate. Citrate + CoA <=> Acetyl-CoA + H2O + Oxaloacetate (R00351, EC 2.3.3.1, 2.3.3.5). Catalysed by citrate synthase: citZ (L1999_23040).
2) Citrate <=> Isocitrate. Citrate <=> cis-Aconitate + H2O (R01325, EC 4.2.1.3). Catalysed by aconitate hydratase: acnA (L1999_15515). Then: Isocitrate <=> cis-Aconitate + H2O (R01900, EC 4.2.1.3). Catalysed by aconitate hydratase: acnA. Alternatively: Citrate <=> Isocitrate (R01324, EC 4.2.1.3). Catalysed by aconitate hydratase: acnA.
3) Isocitrate <=> 2-Oxoglutarate. Isocitrate + NADP+ <=> Oxalosuccinate + NADPH + H+ (R01899, EC 1.1.1.42). Catalysed by isocitrate dehydrogenase: icd (L1999_23035). Then: Oxalosuccinate <=> 2-Oxoglutarate + CO2 (R00268, EC 1.1.1.42). Catalysed by isocitrate dehydrogenase: icd. Alternatively: Isocitrate + NADP+ <=> 2-Oxoglutarate + CO2 + NADPH + H+ (R00267, EC 1.1.1.42). Catalysed by isocitrate dehydrogenase: icd.
4) 2-Oxoglutarate + Enzyme N6-(lipoyl)lysine => [Dihydrolipoyllysine-residue succinyltransferase] S-succinyldihydrolipoyllysine. 2-Oxoglutarate + Thiamin diphosphate <=> 3-Carboxy-1-hydroxypropyl-ThPP + CO2 (R00621, EC 1.2.4.2). Catalysed by 2-oxoglutarate dehydrogenase E1 component: L1999_06785. Then: 3-Carboxy-1-hydroxypropyl-ThPP + Enzyme N6-(lipoyl)lysine <=> [Dihydrolipoyllysine-residue succinyltransferase] S-succinyldihydrolipoyllysine + Thiamin diphosphate (R03316, EC 1.2.4.2). Catalysed by 2-oxoglutarate dehydrogenase E1 component: L1999_06785. Alternatively: 2-Oxoglutarate + Enzyme N6-(lipoyl)lysine <=> [Dihydrolipoyllysine-residue succinyltransferase] S-succinyldihydrolipoyllysine + CO2 (R01700, EC 1.2.4.2). Catalysed by 2-oxoglutarate dehydrogenase E1 component: L1999_06785.
5) [Dihydrolipoyllysine-residue succinyltransferase] S-succinyldihydrolipoyllysine => Succinyl-CoA + Enzyme N6-(dihydrolipoyl)lysine. Succinyl-CoA + Enzyme N6-(dihydrolipoyl)lysine <=> CoA + [Dihydrolipoyllysine-residue succinyltransferase] S-succinyldihydrolipoyllysine (R02570, EC 2.3.1.61). Catalysed by 2-oxoglutarate dehydrogenase E2 component (dihydrolipoamide succinyltransferase): odhB (L1999_06780).
6) Enzyme N6-(dihydrolipoyl)lysine <=> Enzyme N6-(lipoyl)lysine. Enzyme N6-(dihydrolipoyl)lysine + NAD+ <=> Enzyme N6-(lipoyl)lysine + NADH + H+ (R07618, EC 1.8.1.4). Catalysed by dihydrolipoyl dehydrogenase: lpdA (L1999_07900), lpdA (L1999_17670), lpdA (L1999_21150).
- Alternative to steps 4-5: 2-Oxoglutarate <=> Succinyl-CoA. 2 Reduced ferredoxin + Succinyl-CoA + CO2 + 2 H+ <=> 2 Oxidized ferredoxin + 2-Oxoglutarate + CoA (R01197, EC 1.2.7.11, 1.2.7.3). Catalysed by 2-oxoglutarate/2-oxoacid ferredoxin oxidoreductase subunit alpha: L1999_08895; 2-oxoglutarate/2-oxoacid ferredoxin oxidoreductase subunit beta: L1999_08900.
7) Succinyl-CoA <=> Succinate. ATP + Succinate + CoA <=> ADP + Orthophosphate + Succinyl-CoA (R00405, EC 6.2.1.5). Catalysed by succinyl-CoA synthetase alpha subunit: sucD (L1999_08615); succinyl-CoA synthetase beta subunit: sucC (L1999_08610).
8) Succinate <=> Fumarate. Quinone + Succinate <=> Hydroquinone + Fumarate (R02164, EC 1.3.5.1). Catalysed by succinate dehydrogenase flavoprotein subunit: sdhA (L1999_22785); succinate dehydrogenase iron-sulfur subunit: sdhB (L1999_22780); succinate dehydrogenase cytochrome b subunit: L1999_22790.
9) Fumarate <=> (S)-Malate. (S)-Malate <=> Fumarate + H2O (R01082, EC 4.2.1.2). Catalysed by fumarate hydratase, class I: L1999_04710; fumarate hydratase, class II: fumC (L1999_05815).
10) (S)-Malate <=> Oxaloacetate. (S)-Malate + NAD+ <=> Oxaloacetate + NADH + H+ (R00342, EC 1.1.1.37). Catalysed by malate dehydrogenase: mdh (L1999_23030). Alternatively: (S)-Malate + Quinone <=> Oxaloacetate + Hydroquinone (R00361, EC 1.1.5.4). Catalysed by malate dehydrogenase (quinone): L1999_29190.

Catechol meta-cleavage, catechol => acetyl-CoA / 4-methylcatechol => propanoyl-CoA (module M00569, complete in this genome):
1) Catechol <=> 2-Hydroxymuconate semialdehyde. Catechol + Oxygen <=> 2-Hydroxymuconate semialdehyde (R00816, EC 1.13.11.2). Catalysed by catechol 2,3-dioxygenase: L1999_05695; catechol 2,3-dioxygenase: L1999_02780.
2) 2-Hydroxymuconate semialdehyde <=> 2-Hydroxymuconate. 2-Hydroxymuconate semialdehyde + NAD+ + H2O <=> 2-Hydroxymuconate + NADH + H+ (R02762, EC 1.2.1.85). Catalysed by aminomuconate-semialdehyde/2-hydroxymuconate-6-semialdehyde dehydrogenase: L1999_11890, L1999_17425, L1999_17850.
3) 2-Hydroxymuconate <=> gamma-Oxalocrotonate (R03966, EC 5.3.2.6). Catalysed by 4-oxalocrotonate tautomerase: L1999_11905, L1999_15210, L1999_17430, L1999_17835, L1999_28745.
4) gamma-Oxalocrotonate <=> 2-Hydroxy-2,4-pentadienoate. gamma-Oxalocrotonate <=> 2-Hydroxy-2,4-pentadienoate + CO2 (R02602, EC 4.1.1.77). Catalysed by 2-oxo-3-hexenedioate decarboxylase: L1999_11900, L1999_17840.
- Alternative to steps 2-4: 2-Hydroxymuconate semialdehyde <=> 2-Hydroxy-2,4-pentadienoate. 2-Hydroxy-2,4-pentadienoate + Formate <=> 2-Hydroxymuconate semialdehyde + H2O (R02604, EC 3.7.1.9). Catalysed by 2-hydroxymuconate-semialdehyde hydrolase: L1999_08970, L1999_09005.
5) 2-Hydroxy-2,4-pentadienoate <=> 4-Hydroxy-2-oxopentanoate. 2-Hydroxy-2,4-pentadienoate + H2O <=> 4-Hydroxy-2-oxopentanoate (R02601, EC 4.2.1.80). Catalysed by 2-keto-4-pentenoate hydratase: L1999_03370, L1999_11895, L1999_17435, L1999_17440, L1999_17845, L1999_23250.
6) 4-Hydroxy-2-oxopentanoate <=> Pyruvate + Acetaldehyde. Acetaldehyde + Pyruvate <=> 4-Hydroxy-2-oxopentanoate (R00750, EC 4.1.3.39). Catalysed by 4-hydroxy 2-oxovalerate aldolase: dmpG (L1999_04975), L1999_12725, dmpG (L1999_17445).
7) Acetaldehyde <=> Acetyl-CoA. Acetaldehyde + CoA + NAD+ <=> Acetyl-CoA + NADH + H+ (R00228, EC 1.2.1.10). Catalysed by acetaldehyde dehydrogenase / alcohol dehydrogenase: adhE (L1999_07515), adhE (L1999_16470); acetaldehyde dehydrogenase: L1999_04970, L1999_17450.
8) New starting compound: 4-Methylcatechol <=> 2-Hydroxy-5-methyl-cis,cis-muconic semialdehyde. 4-Methylcatechol + Oxygen <=> 2-Hydroxy-5-methyl-cis,cis-muconic semialdehyde (R05295, EC 1.13.11.2). Catalysed by catechol 2,3-dioxygenase: L1999_05695; catechol 2,3-dioxygenase: L1999_02780.
9) 2-Hydroxy-5-methyl-cis,cis-muconic semialdehyde <=> 2-Hydroxy-5-methyl-cis,cis-muconate. 2-Hydroxy-5-methyl-cis,cis-muconic semialdehyde + NAD+ + H2O <=> 2-Hydroxy-5-methyl-cis,cis-muconate + NADH + H+ (R05353, EC 1.2.1.85). Catalysed by aminomuconate-semialdehyde/2-hydroxymuconate-6-semialdehyde dehydrogenase: L1999_11890, L1999_17425, L1999_17850.
10) 2-Hydroxy-5-methyl-cis,cis-muconate <=> 2-Oxo-5-methyl-cis-muconate (R05389, EC 5.3.2.6). Catalysed by 4-oxalocrotonate tautomerase: L1999_11905, L1999_15210, L1999_17430, L1999_17835, L1999_28745.
11) 2-Oxo-5-methyl-cis-muconate <=> 2-Hydroxy-cis-hex-2,4-dienoate. 2-Oxo-5-methyl-cis-muconate <=> 2-Hydroxy-cis-hex-2,4-dienoate + CO2 (R05374, EC 4.1.1.77). Catalysed by 2-oxo-3-hexenedioate decarboxylase: L1999_11900, L1999_17840.
- Alternative to steps 9-11: 2-Hydroxy-5-methyl-cis,cis-muconic semialdehyde <=> 2-Hydroxy-cis-hex-2,4-dienoate. 2-Hydroxy-5-methyl-cis,cis-muconic semialdehyde + H2O <=> Formate + 2-Hydroxy-cis-hex-2,4-dienoate (R05865, EC 3.7.1.9). Catalysed by 2-hydroxymuconate-semialdehyde hydrolase: L1999_08970, L1999_09005.
12) 2-Hydroxy-cis-hex-2,4-dienoate <=> 4-Hydroxy-2-oxohexanoic acid. Reaction R05864. No gene is listed for this step.
13) 4-Hydroxy-2-oxohexanoic acid <=> Pyruvate + Propanal. Reaction R05298. No gene is listed for this step.
14) Propanal <=> Propanoyl-CoA. Reaction R09097. No gene is listed for this step.

De novo purine biosynthesis, PRPP + glutamine => IMP (module M00048, complete in this genome):
1) 5-Phospho-alpha-D-ribose 1-diphosphate + L-Glutamine <=> 5-Phosphoribosylamine. 5-Phosphoribosylamine + Diphosphate + L-Glutamate <=> L-Glutamine + 5-Phospho-alpha-D-ribose 1-diphosphate + H2O (R01072, EC 2.4.2.14). Catalysed by amidophosphoribosyltransferase: purF (L1999_02205).
2) 5-Phosphoribosylamine <=> 5'-Phosphoribosylglycinamide. ATP + 5-Phosphoribosylamine + Glycine <=> ADP + Orthophosphate + 5'-Phosphoribosylglycinamide (R04144, EC 6.3.4.13). Catalysed by phosphoribosylamine---glycine ligase: purD (L1999_02225).
3) 5'-Phosphoribosylglycinamide <=> 5'-Phosphoribosyl-N-formylglycinamide. 10-Formyltetrahydrofolate + 5'-Phosphoribosylglycinamide <=> Tetrahydrofolate + 5'-Phosphoribosyl-N-formylglycinamide (R04325, EC 2.1.2.2). Catalysed by phosphoribosylglycinamide formyltransferase 1: purN (L1999_02215). Alternatively: Formate + ATP + 5'-Phosphoribosylglycinamide <=> ADP + Orthophosphate + 5'-Phosphoribosyl-N-formylglycinamide (R06974, EC 6.3.1.21). Catalysed by phosphoribosylglycinamide formyltransferase 2: purT (L1999_12760).
4) 5'-Phosphoribosyl-N-formylglycinamide <=> 2-(Formamido)-N1-(5'-phosphoribosyl)acetamidine. ATP + 5'-Phosphoribosyl-N-formylglycinamide + L-Glutamine + H2O <=> ADP + Orthophosphate + 2-(Formamido)-N1-(5'-phosphoribosyl)acetamidine + L-Glutamate (R04463, EC 6.3.5.3). Catalysed by phosphoribosylformylglycinamidine synthase subunit PurS: purS (L1999_02190); phosphoribosylformylglycinamidine synthase subunit PurQ / glutaminase: purQ (L1999_02195); phosphoribosylformylglycinamidine synthase subunit PurL: purL (L1999_02200).
5) 2-(Formamido)-N1-(5'-phosphoribosyl)acetamidine <=> Aminoimidazole ribotide. ATP + 2-(Formamido)-N1-(5'-phosphoribosyl)acetamidine <=> ADP + Orthophosphate + Aminoimidazole ribotide (R04208, EC 6.3.3.1). Catalysed by phosphoribosylformylglycinamidine cyclo-ligase: purM (L1999_02210).
6) Aminoimidazole ribotide <=> 5-Carboxyamino-1-(5-phospho-D-ribosyl)imidazole. ATP + Aminoimidazole ribotide + HCO3- <=> ADP + Orthophosphate + 5-Carboxyamino-1-(5-phospho-D-ribosyl)imidazole (R07404, EC 6.3.4.18). Catalysed by 5-(carboxyamino)imidazole ribonucleotide synthase: purK (L1999_02175).
7) 5-Carboxyamino-1-(5-phospho-D-ribosyl)imidazole <=> 1-(5-Phospho-D-ribosyl)-5-amino-4-imidazolecarboxylate (R07405, EC 5.4.99.18). Catalysed by 5-(carboxyamino)imidazole ribonucleotide mutase: purE (L1999_02170).
8) 1-(5-Phospho-D-ribosyl)-5-amino-4-imidazolecarboxylate <=> 1-(5'-Phosphoribosyl)-5-amino-4-(N-succinocarboxamide)-imidazole. ATP + 1-(5-Phospho-D-ribosyl)-5-amino-4-imidazolecarboxylate + L-Aspartate <=> ADP + Orthophosphate + 1-(5'-Phosphoribosyl)-5-amino-4-(N-succinocarboxamide)-imidazole (R04591, EC 6.3.2.6). Catalysed by phosphoribosylaminoimidazole-succinocarboxamide synthase: L1999_02185.
9) 1-(5'-Phosphoribosyl)-5-amino-4-(N-succinocarboxamide)-imidazole <=> 1-(5'-Phosphoribosyl)-5-amino-4-imidazolecarboxamide. 1-(5'-Phosphoribosyl)-5-amino-4-(N-succinocarboxamide)-imidazole <=> Fumarate + 1-(5'-Phosphoribosyl)-5-amino-4-imidazolecarboxamide (R04559, EC 4.3.2.2). Catalysed by adenylosuccinate lyase: purB (L1999_02180).
10) 1-(5'-Phosphoribosyl)-5-amino-4-imidazolecarboxamide <=> 1-(5'-Phosphoribosyl)-5-formamido-4-imidazolecarboxamide. 10-Formyltetrahydrofolate + 1-(5'-Phosphoribosyl)-5-amino-4-imidazolecarboxamide <=> Tetrahydrofolate + 1-(5'-Phosphoribosyl)-5-formamido-4-imidazolecarboxamide (R04560, EC 2.1.2.3). Catalysed by phosphoribosylaminoimidazolecarboxamide formyltransferase / IMP cyclohydrolase: purH (L1999_02220).
11) 1-(5'-Phosphoribosyl)-5-formamido-4-imidazolecarboxamide <=> IMP. IMP + H2O <=> 1-(5'-Phosphoribosyl)-5-formamido-4-imidazolecarboxamide (R01127, EC 3.5.4.10). Catalysed by phosphoribosylaminoimidazolecarboxamide formyltransferase / IMP cyclohydrolase: purH.

Pentose phosphate pathway (Pentose phosphate cycle) (module M00004, complete in this genome):
1) beta-D-Glucose 6-phosphate <=> D-Glucono-1,5-lactone 6-phosphate. beta-D-Glucose 6-phosphate + NADP+ <=> D-Glucono-1,5-lactone 6-phosphate + NADPH + H+ (R02736, EC 1.1.1.363, 1.1.1.49). Catalysed by glucose-6-phosphate 1-dehydrogenase: zwf (L1999_16925), zwf (L1999_21055). Alternatively: beta-D-Glucose 6-phosphate + NAD+ <=> D-Glucono-1,5-lactone 6-phosphate + NADH + H+ (R10907, EC 1.1.1.363). Catalysed by glucose-6-phosphate 1-dehydrogenase: zwf.
2) D-Glucono-1,5-lactone 6-phosphate <=> 6-Phospho-D-gluconate. D-Glucono-1,5-lactone 6-phosphate + H2O <=> 6-Phospho-D-gluconate (R02035, EC 3.1.1.31). Catalysed by 6-phosphogluconolactonase: L1999_24590.
3) 6-Phospho-D-gluconate <=> D-Ribulose 5-phosphate. 6-Phospho-D-gluconate + NADP+ <=> D-Ribulose 5-phosphate + CO2 + NADPH + H+ (R01528, EC 1.1.1.44). Catalysed by 6-phosphogluconate dehydrogenase: gnd (L1999_04400), gndA (L1999_05440), gnd (L1999_16915). Alternatively: 6-Phospho-D-gluconate + NAD+ <=> D-Ribulose 5-phosphate + CO2 + NADH + H+ (R10221, EC 1.1.1.343). Catalysed by 6-phosphogluconate dehydrogenase: gnd, gndA.
4) D-Ribulose 5-phosphate <=> D-Xylulose 5-phosphate (R01529, EC 5.1.3.1). Catalysed by ribulose-phosphate 3-epimerase: L1999_29205.
5) From the product of step 3: D-Ribulose 5-phosphate <=> D-Ribose 5-phosphate. D-Ribose 5-phosphate <=> D-Ribulose 5-phosphate (R01056, EC 5.3.1.6). Catalysed by ribose 5-phosphate isomerase A: rpiA (L1999_16930), rpiA (L1999_26460); ribose 5-phosphate isomerase B: rpiB (L1999_26515), rpiB (L1999_28565).
6) D-Ribose 5-phosphate + D-Xylulose 5-phosphate <=> Sedoheptulose 7-phosphate + D-Glyceraldehyde 3-phosphate. Sedoheptulose 7-phosphate + D-Glyceraldehyde 3-phosphate <=> D-Ribose 5-phosphate + D-Xylulose 5-phosphate (R01641, EC 2.2.1.1). Catalysed by transketolase: L1999_07280, L1999_07285, tkt (L1999_09265), tkt (L1999_09820), tkt (L1999_16920).
